# Metabolic pathways - Williamsoniiplasma somnilux (part 2 of 2)
KEGG pathway esx01100
Organism: Williamsoniiplasma somnilux (Prokaryotes > Bacteria > Mycoplasmatota > Williamsoniiplasma)
Genes are placed on KEGG's reference pathway by orthology. The organism may not use every step.

Further reactions:
  2-Oxoglutarate <=> Succinyl-CoA. 2-Oxoglutarate + CoA + NAD+ <=> Succinyl-CoA + CO2 + NADH + H+ (R08549, EC 1.2.1.105). Catalysed by dihydrolipoyl dehydrogenase: pdhD.
  GTP <=> Guanosine 3'-diphosphate 5'-triphosphate. ATP + GTP <=> AMP + Guanosine 3'-diphosphate 5'-triphosphate (R00429, EC 2.7.6.5). Catalysed by GTP diphosphokinase / guanosine-3',5'-bis(diphosphate) 3'-diphosphatase: relA (ESOMN_v1c03980).
  Guanosine 3',5'-bis(diphosphate) <=> GDP. Guanosine 3',5'-bis(diphosphate) + H2O <=> GDP + Diphosphate (R00336, EC 3.1.7.2). Catalysed by GTP diphosphokinase / guanosine-3',5'-bis(diphosphate) 3'-diphosphatase: relA.
  GDP <=> GTP. GTP + Pyruvate <=> GDP + Phosphoenolpyruvate (R00430, EC 2.7.1.40). Catalysed by pyruvate kinase: pyk.
  Guanine <=> GMP. GMP + Diphosphate <=> Guanine + 5-Phospho-alpha-D-ribose 1-diphosphate (R01229, EC 2.4.2.8). Catalysed by hypoxanthine phosphoribosyltransferase: hprT (ESOMN_v1c05580).
  Xanthine <=> Xanthosine 5'-phosphate. Xanthosine 5'-phosphate + Diphosphate <=> Xanthine + 5-Phospho-alpha-D-ribose 1-diphosphate (R02142, EC 2.4.2.8). Catalysed by hypoxanthine phosphoribosyltransferase: hprT.
  Xanthosine <=> Xanthine. Xanthosine + Orthophosphate <=> Xanthine + alpha-D-Ribose 1-phosphate (R02297, EC 2.4.2.1). Catalysed by purine-nucleoside phosphorylase: deoD.
  dGTP <=> dGMP. dGTP + H2O <=> dGMP + Diphosphate (R01855, EC 3.6.1.-). Catalysed by XTP/dITP diphosphohydrolase: rdgB (ESOMN_v1c03280).
  Deoxyguanosine <=> Guanine. Deoxyguanosine + Orthophosphate <=> Guanine + 2-Deoxy-D-ribose 1-phosphate (R01969, EC 2.4.2.1). Catalysed by purine-nucleoside phosphorylase: deoD.
  Dihydrofolate <=> Folate. Dihydrofolate + NAD+ <=> Folate + NADH + H+ (R02235, EC 1.5.1.3). Catalysed by dihydrofolate reductase: dfrA.
  Folate <=> Tetrahydrofolate. Tetrahydrofolate + 2 NAD+ <=> Folate + 2 NADH + 2 H+ (R00937, EC 1.5.1.3). Catalysed by dihydrofolate reductase: dfrA.
  Folinic acid <=> 5,10-Methenyltetrahydrofolate. ATP + Folinic acid + H+ <=> ADP + Orthophosphate + 5,10-Methenyltetrahydrofolate (R02301, EC 6.3.3.2). Catalysed by 5-formyltetrahydrofolate cyclo-ligase: ESOMN_v1c02550.
  Tetrahydrofolate <=> 10-Formyltetrahydrofolate. L-Methionyl-tRNA + 10-Formyltetrahydrofolate <=> Tetrahydrofolate + N-Formylmethionyl-tRNA (R03940, EC 2.1.2.9). Catalysed by methionyl-tRNA formyltransferase: fmt (ESOMN_v1c04190).
  Folate <=> Tetrahydrofolate. Tetrahydrofolate + 2 NADP+ <=> Folate + 2 NADPH + 2 H+ (R00940, EC 1.5.1.3). Catalysed by dihydrofolate reductase: dfrA.
  Dihydrofolate <=> Folate. Dihydrofolate + NADP+ <=> Folate + NADPH + H+ (R02236, EC 1.5.1.3). Catalysed by dihydrofolate reductase: dfrA.
  Thiosulfate <=> Sulfite. Thiosulfate + Cyanide ion <=> Sulfite + Thiocyanate (R01931, EC 2.8.1.1). Catalysed by thiosulfate sulfurtransferase: ESOMN_v1c06760.
  Adenosine <=> Adenine. Adenosine + Orthophosphate <=> Adenine + alpha-D-Ribose 1-phosphate (R01561, EC 2.4.2.1). Catalysed by purine-nucleoside phosphorylase: deoD.
  AMP <=> Adenine. AMP + Diphosphate <=> Adenine + 5-Phospho-alpha-D-ribose 1-diphosphate (R00190, EC 2.4.2.7). Catalysed by adenine phosphoribosyltransferase: apt (ESOMN_v1c03990).
  dATP <=> dADP. dATP + Pyruvate <=> dADP + Phosphoenolpyruvate (R01138, EC 2.7.1.40). Catalysed by pyruvate kinase: pyk.
  dADP <=> dAMP. ATP + dAMP <=> ADP + dADP (R01547, EC 2.7.4.3). Catalysed by adenylate kinase: adk.
  Deoxyadenosine <=> Adenine. Deoxyadenosine + Orthophosphate <=> Adenine + 2-Deoxy-D-ribose 1-phosphate (R02557, EC 2.4.2.1). Catalysed by purine-nucleoside phosphorylase: deoD.
  dAMP <=> Deoxyadenosine. ATP + Deoxyadenosine <=> ADP + dAMP (R02089, EC 2.7.1.76). Catalysed by deoxyadenosine/deoxycytidine kinase: ESOMN_v1c03330.
  Cob(I)yrinate a,c diamide <=> Adenosyl cobyrinate a,c diamide. Cob(I)yrinate a,c diamide + ATP <=> Adenosyl cobyrinate a,c diamide + Triphosphate (R05220, EC 2.5.1.17). Catalysed by cob(I)alamin adenosyltransferase: cobA.
  1-(5'-Phosphoribosyl)-5-amino-4-imidazolecarboxamide <=> 5-Amino-4-imidazolecarboxyamide. 1-(5'-Phosphoribosyl)-5-amino-4-imidazolecarboxamide + Diphosphate <=> 5-Amino-4-imidazolecarboxyamide + 5-Phospho-alpha-D-ribose 1-diphosphate (R04378, EC 2.4.2.7). Catalysed by adenine phosphoribosyltransferase: apt.
  Hypoxanthine <=> Deoxyinosine. Deoxyinosine + Orthophosphate <=> Hypoxanthine + 2-Deoxy-D-ribose 1-phosphate (R02748, EC 2.4.2.1). Catalysed by purine-nucleoside phosphorylase: deoD.
  IMP <=> Hypoxanthine. IMP + Diphosphate <=> Hypoxanthine + 5-Phospho-alpha-D-ribose 1-diphosphate (R01132, EC 2.4.2.8). Catalysed by hypoxanthine phosphoribosyltransferase: hprT.
  IMP <=> GMP. IMP + Ammonia + NADP+ <=> GMP + NADPH + H+ (R01134, EC 1.7.1.7). Catalysed by GMP reductase: guaC (ESOMN_v1c07150).
  D-Fructose <=> D-Fructose 6-phosphate. ATP + D-Fructose <=> ADP + D-Fructose 6-phosphate (R00760, EC 2.7.1.4). Catalysed by fructokinase: scrK (ESOMN_v1c02010).
  D-Fructose 1-phosphate <=> Glycerone phosphate. D-Fructose 1-phosphate <=> Glycerone phosphate + D-Glyceraldehyde (R02568, EC 4.1.2.13). Catalysed by fructose-bisphosphate aldolase, class II: fbaA.
  D-Fructose 1-phosphate <=> D-Fructose 1,6-bisphosphate. ATP + D-Fructose 1-phosphate <=> ADP + D-Fructose 1,6-bisphosphate (R13203, EC 2.7.1.56). Catalysed by 1-phosphofructokinase: fruK (ESOMN_v1c00140), fruK (ESOMN_v1c01510).
  D-Fructose <=> D-Fructose 1-phosphate. Protein N(pi)-phospho-L-histidine + D-Fructose <=> Protein histidine + D-Fructose 1-phosphate (R03232, EC 2.7.1.202). Catalysed by fructose PTS system EIIBC or EIIC component: fruA (ESOMN_v1c01520), fruB (ESOMN_v1c03220), fruA (ESOMN_v1c05180).
  beta-D-Glucose <=> beta-D-Glucose 6-phosphate. ATP + beta-D-Glucose <=> ADP + beta-D-Glucose 6-phosphate (R01600, EC 2.7.1.2). Catalysed by glucokinase: glk.
  alpha-D-Glucose 6-phosphate <=> alpha-D-Glucose. Protein N(pi)-phospho-L-histidine + D-Glucose <=> Protein histidine + alpha-D-Glucose 6-phosphate (R02738, EC 2.7.1.199). Catalysed by sugar PTS system EIIA component: crr (ESOMN_v1c05270); glucose PTS system EIICB or EIICBA component: ptsG (ESOMN_v1c06360).
  Cytidine <=> Uridine. Cytidine + H2O <=> Uridine + Ammonia (R01878, EC 3.5.4.5). Catalysed by cytidine deaminase: cdd (ESOMN_v1c06320).
  Cytidine <=> Cytosine. Cytidine + Orthophosphate <=> Cytosine + alpha-D-Ribose 1-phosphate (R02296, EC 2.4.2.2). Catalysed by pyrimidine-nucleoside phosphorylase: deoA.
  CMP <=> Cytidine. ATP + Cytidine <=> ADP + CMP (R00513, EC 2.7.1.48). Catalysed by uridine kinase: udk (ESOMN_v1c03380).
  CMP <=> Cytidine. UTP + Cytidine <=> UDP + CMP (R00516). Catalysed by uridine kinase: udk.
  CMP <=> Cytidine. GTP + Cytidine <=> GDP + CMP (R00517, EC 2.7.1.48). Catalysed by uridine kinase: udk.
  CMP <=> Cytidine. dATP + Cytidine <=> dADP + CMP (R01548). Catalysed by uridine kinase: udk.
  CMP <=> Cytidine. dGTP + Cytidine <=> dGDP + CMP (R02091). Catalysed by uridine kinase: udk.
  CMP <=> Cytidine. dCTP + Cytidine <=> dCDP + CMP (R02371). Catalysed by uridine kinase: udk.
  CMP <=> Cytidine. dUTP + Cytidine <=> dUDP + CMP (R02372). Catalysed by uridine kinase: udk.
  CDP <=> CMP. ATP + CMP <=> ADP + CDP (R00512, EC 2.7.4.25). Catalysed by CMP/dCMP kinase: cmk (ESOMN_v1c04590).
  dUDP <=> dUMP. ATP + dUMP <=> ADP + dUDP (R02098, EC 2.7.4.9). Catalysed by dTMP kinase: tmk.
  dUMP <=> dCMP. dCMP + H2O <=> dUMP + Ammonia (R01663, EC 3.5.4.12). Catalysed by dCMP deaminase: comEB (ESOMN_v1c02940).
  L-Serine <=> 5,10-Methylenetetrahydromethanopterin. L-Serine + 5,6,7,8-Tetrahydromethanopterin <=> 5,10-Methylenetetrahydromethanopterin + Glycine + H2O (R09099, EC 2.1.2.1). Catalysed by glycine hydroxymethyltransferase: glyA.
  Chitin <=> N-Acetyl-D-glucosamine. Chitin + H2O <=> N-Acetyl-D-glucosamine + Chitin (R01206, EC 3.2.1.14). Catalysed by chitinase: ESOMN_v1c03430.
  Chitin <=> Chitobiose. Chitin + H2O <=> Chitobiose + Chitin (R02334, EC 3.2.1.14). Catalysed by chitinase: ESOMN_v1c03430.
  Hydroxyproline <=> L-1-Pyrroline-3-hydroxy-5-carboxylate. Hydroxyproline + NAD+ <=> L-1-Pyrroline-3-hydroxy-5-carboxylate + NADH + H+ (R03291, EC 1.5.1.2). Catalysed by pyrroline-5-carboxylate reductase: proC.
  Hydroxyproline <=> L-1-Pyrroline-3-hydroxy-5-carboxylate. Hydroxyproline + NADP+ <=> L-1-Pyrroline-3-hydroxy-5-carboxylate + NADPH + H+ (R03293, EC 1.5.1.2). Catalysed by pyrroline-5-carboxylate reductase: proC.
  alpha-D-Ribose 1-phosphate <=> D-Ribose 5-phosphate (R01057, EC 5.4.2.2). Catalysed by phosphoglucomutase: manB.
  UMP <=> Uracil. UMP + Diphosphate <=> Uracil + 5-Phospho-alpha-D-ribose 1-diphosphate (R00966, EC 2.4.2.9). Catalysed by uracil phosphoribosyltransferase: upp (ESOMN_v1c06710).
  UMP <=> Uridine. UTP + Uridine <=> UDP + UMP (R00967). Catalysed by uridine kinase: udk.
  UMP <=> Uridine. GTP + Uridine <=> GDP + UMP (R00968, EC 2.7.1.48). Catalysed by uridine kinase: udk.
  UMP <=> Uridine. ITP + Uridine <=> IDP + UMP (R00970). Catalysed by uridine kinase: udk.
  UMP <=> Uridine. dGTP + Uridine <=> dGDP + UMP (R01880). Catalysed by uridine kinase: udk.
  UMP <=> Uridine. dTTP + Uridine <=> dTDP + UMP (R02097). Catalysed by uridine kinase: udk.
  UMP <=> Uridine. dCTP + Uridine <=> dCDP + UMP (R02327). Catalysed by uridine kinase: udk.
  UMP <=> Uridine. dUTP + Uridine <=> dUDP + UMP (R02332). Catalysed by uridine kinase: udk.
  Thiamin diphosphate <=> Thiamin monophosphate. Thiamin diphosphate + H2O <=> Thiamin monophosphate + Orthophosphate (R00615, EC 3.6.1.-). Catalysed by ribosome biogenesis GTPase / thiamine phosphate phosphatase: engC.
  Thiamin diphosphate <=> Thiamin triphosphate. Thiamin diphosphate + ADP <=> Thiamin triphosphate + AMP (R11319, EC 2.7.4.3). Catalysed by adenylate kinase: adk.
  Nicotinate D-ribonucleotide <=> Nicotinate. Nicotinate D-ribonucleotide + Diphosphate + ADP + Orthophosphate <=> Nicotinate + 5-Phospho-alpha-D-ribose 1-diphosphate + ATP + H2O + H+ (R01724, EC 6.3.4.21). Catalysed by nicotinate phosphoribosyltransferase: pncB (ESOMN_v1c01870).
  Nicotinate <=> Nicotinamide. Nicotinamide + H2O <=> Nicotinate + Ammonia (R01268, EC 3.5.1.19). Catalysed by nicotinamidase/pyrazinamidase: pncA (ESOMN_v1c00650).
  Nicotinate D-ribonucleoside <=> Nicotinate. Nicotinate D-ribonucleoside + Orthophosphate <=> Nicotinate + alpha-D-Ribose 1-phosphate + H+ (R02295, EC 2.4.2.1). Catalysed by purine-nucleoside phosphorylase: deoD.
  NAD+ <=> NADP+. ATP + NAD+ <=> ADP + NADP+ (R00104, EC 2.7.1.23). Catalysed by NAD+ kinase: ppnK (ESOMN_v1c05120).
  dGDP <=> dGTP. dGTP + Pyruvate <=> dGDP + Phosphoenolpyruvate (R01858, EC 2.7.1.40). Catalysed by pyruvate kinase: pyk.
  dGDP <=> dGMP. ATP + dGMP <=> ADP + dGDP (R02090, EC 2.7.4.8). Catalysed by guanylate kinase: gmk.
  dCDP <=> dCMP. ATP + dCMP <=> ADP + dCDP (R01665, EC 2.7.4.25). Catalysed by CMP/dCMP kinase: cmk.
  L-Citrulline <=> L-Arginine. L-Arginine + H2O <=> L-Citrulline + Ammonia (R00552, EC 3.5.3.6). Catalysed by arginine deiminase: arcA (ESOMN_v1c00760).
  Thymine <=> Thymidine. Thymidine + Orthophosphate <=> Thymine + 2-Deoxy-D-ribose 1-phosphate (R01570, EC 2.4.2.2). Catalysed by pyrimidine-nucleoside phosphorylase: deoA.
  Thymidine <=> dTMP. ATP + Thymidine <=> ADP + dTMP (R01567, EC 2.7.1.21). Catalysed by thymidine kinase: tdk (ESOMN_v1c01000).
  Tetrahydrobiopterin <=> 7,8-Dihydrobiopterin. Tetrahydrobiopterin + NADP+ <=> 7,8-Dihydrobiopterin + NADPH + H+ (R11765, EC 1.5.1.3). Catalysed by dihydrofolate reductase: dfrA.
  Propanoate <=> Propanoyl phosphate. ATP + Propanoate <=> ADP + Propanoyl phosphate (R01353, EC 2.7.2.1). Catalysed by acetate kinase: ackA.
  D-Tagatose 6-phosphate <=> D-Tagatose 1,6-bisphosphate. D-Tagatose 6-phosphate + ATP <=> D-Tagatose 1,6-bisphosphate + ADP (R03236, EC 2.7.1.11). Catalysed by 6-phosphofructokinase 1: pfkA.
  D-Tagatose 1,6-bisphosphate <=> D-Glyceraldehyde 3-phosphate. D-Tagatose 1,6-bisphosphate <=> Glycerone phosphate + D-Glyceraldehyde 3-phosphate (R01069, EC 4.1.2.40). Catalysed by tagatose 1,6-diphosphate aldolase GatY/KbaY: gatY-kbaY (ESOMN_v1c00110).
  D-Tagatose 6-phosphate <=> D-Tagatose 1,6-bisphosphate. CTP + D-Tagatose 6-phosphate <=> CDP + D-Tagatose 1,6-bisphosphate (R03237, EC 2.7.1.11). Catalysed by 6-phosphofructokinase 1: pfkA.
  D-Tagatose 6-phosphate <=> D-Tagatose 1,6-bisphosphate. UTP + D-Tagatose 6-phosphate <=> UDP + D-Tagatose 1,6-bisphosphate (R03238, EC 2.7.1.11). Catalysed by 6-phosphofructokinase 1: pfkA.
  D-Tagatose 6-phosphate <=> D-Tagatose 1,6-bisphosphate. ITP + D-Tagatose 6-phosphate <=> IDP + D-Tagatose 1,6-bisphosphate (R03239, EC 2.7.1.11). Catalysed by 6-phosphofructokinase 1: pfkA.
  3'-Phosphoadenylyl sulfate <=> Adenylyl sulfate. 3'-Phosphoadenylyl sulfate + H2O <=> Adenylyl sulfate + Orthophosphate (R00508, EC 3.1.3.7). Catalysed by bifunctional oligoribonuclease and PAP phosphatase NrnA: ESOMN_v1c00990, nrnA (ESOMN_v1c01750).
  sn-Glycerol 3-phosphate <=> Glycerone phosphate. sn-Glycerol 3-phosphate + NAD+ <=> Glycerone phosphate + NADH + H+ (R00842, EC 1.1.1.94). Catalysed by glycerol-3-phosphate dehydrogenase (NAD(P)+): gpsA (ESOMN_v1c04570).
  sn-Glycerol 3-phosphate <=> Glycerone phosphate. sn-Glycerol 3-phosphate + NADP+ <=> Glycerone phosphate + NADPH + H+ (R00844, EC 1.1.1.94). Catalysed by glycerol-3-phosphate dehydrogenase (NAD(P)+): gpsA.
  sn-Glycerol 3-phosphate <=> Glycerone phosphate. sn-Glycerol 3-phosphate + Oxygen <=> Glycerone phosphate + Hydrogen peroxide (R00846, EC 1.1.3.21). Catalysed by glycerol-3-phosphate oxidase: glpO (ESOMN_v1c00410).
  sn-Glycerol 3-phosphate <=> Glycerol. ATP + Glycerol <=> ADP + sn-Glycerol 3-phosphate (R00847, EC 2.7.1.30). Catalysed by glycerol kinase: glpK (ESOMN_v1c00420).
  sn-Glycerol 3-phosphate <=> 1-Acyl-sn-glycerol 3-phosphate. Acyl phosphate + sn-Glycerol 3-phosphate <=> 1-Acyl-sn-glycerol 3-phosphate + Orthophosphate (R12241, EC 2.3.1.275). Catalysed by acyl phosphate:glycerol-3-phosphate acyltransferase: plsY (ESOMN_v1c03680).
  N-Acetyl-D-glucosamine 6-phosphate <=> D-Glucosamine 6-phosphate. N-Acetyl-D-glucosamine 6-phosphate + H2O <=> D-Glucosamine 6-phosphate + Acetate (R02059, EC 3.5.1.25). Catalysed by N-acetylglucosamine-6-phosphate deacetylase: nagA (ESOMN_v1c03480).
  CDP-diacylglycerol <=> Phosphatidylglycerophosphate. CDP-diacylglycerol + sn-Glycerol 3-phosphate <=> CMP + Phosphatidylglycerophosphate (R01801, EC 2.7.8.5). Catalysed by CDP-diacylglycerol---glycerol-3-phosphate 3-phosphatidyltransferase: pgsA (ESOMN_v1c00720).
  Cardiolipin <=> Phosphatidylglycerol. 2 Phosphatidylglycerol <=> Cardiolipin + Glycerol (R07390, EC 2.7.8.-). Catalysed by cardiolipin synthase A/B: cls (ESOMN_v1c01080).
  D-Glucose 6-phosphate <=> D-Glucose. ATP + D-Glucose <=> ADP + D-Glucose 6-phosphate (R00299, EC 2.7.1.2). Catalysed by glucokinase: glk.
  D-Glucose 6-phosphate <=> D-Fructose 6-phosphate (R00771, EC 5.3.1.9). Catalysed by glucose-6-phosphate isomerase: pgi.
  Cys-Gly <=> Glycine + L-Cysteine. Cys-Gly + H2O <=> L-Cysteine + Glycine (R00899, EC 3.4.11.1). Catalysed by leucyl aminopeptidase: pepA (ESOMN_v1c01170).
  R-S-Cysteinylglycine <=> S-Substituted L-cysteine. R-S-Cysteinylglycine + H2O <=> S-Substituted L-cysteine + Glycine (R04951, EC 3.4.11.1). Catalysed by leucyl aminopeptidase: pepA.
  ITP <=> IMP. ITP + H2O <=> IMP + Diphosphate (R00720, EC 3.6.1.66). Catalysed by XTP/dITP diphosphohydrolase: rdgB.
  Cob(I)alamin <=> Cobamide coenzyme. ATP + Cob(I)alamin <=> Triphosphate + Cobamide coenzyme (R01492, EC 2.5.1.17). Catalysed by cob(I)alamin adenosyltransferase: cobA.
  Deoxycytidine <=> dCMP. ATP + Deoxycytidine <=> ADP + dCMP (R01666, EC 2.7.1.74). Catalysed by deoxyadenosine/deoxycytidine kinase: ESOMN_v1c03330.
  D-Mannitol 1-phosphate <=> D-Fructose 6-phosphate. D-Mannitol 1-phosphate + NAD+ <=> D-Fructose 6-phosphate + NADH + H+ (R00758, EC 1.1.1.17). Catalysed by mannitol-1-phosphate 5-dehydrogenase: mtlD (ESOMN_v1c03090).
  Nicotinamide-beta-riboside <=> Nicotinamide. Nicotinamide-beta-riboside + Orthophosphate <=> Nicotinamide + alpha-D-Ribose 1-phosphate (R02294, EC 2.4.2.1). Catalysed by purine-nucleoside phosphorylase: deoD.
  Nicotinamide D-ribonucleotide <=> NAD+. ATP + Nicotinamide D-ribonucleotide <=> Diphosphate + NAD+ (R00137, EC 2.7.7.18). Catalysed by nicotinate-nucleotide adenylyltransferase: nadD.
  Deoxycytidine <=> Deoxyuridine. Deoxycytidine + H2O <=> Deoxyuridine + Ammonia (R02485, EC 3.5.4.5). Catalysed by cytidine deaminase: cdd.
  Deoxyuridine <=> dUMP. ATP + Deoxyuridine <=> ADP + dUMP (R02099, EC 2.7.1.21). Catalysed by thymidine kinase: tdk.
  Deoxyuridine <=> Uracil. Deoxyuridine + Orthophosphate <=> Uracil + 2-Deoxy-D-ribose 1-phosphate (R02484, EC 2.4.2.2, 2.4.2.1). Catalysed by pyrimidine-nucleoside phosphorylase: deoA; purine-nucleoside phosphorylase: deoD.
  Mannitol <=> D-Mannitol 1-phosphate. Protein N(pi)-phospho-L-histidine + Mannitol <=> Protein histidine + D-Mannitol 1-phosphate (R02704, EC 2.7.1.197). Catalysed by mannitol PTS system EIIA component: ESOMN_v1c03080; mannitol PTS system EIICBA or EIICB component: mtlA (ESOMN_v1c03060).
  beta-D-Fructose 6-phosphate <=> alpha-D-Glucose 6-phosphate. alpha-D-Glucose 6-phosphate <=> beta-D-Fructose 6-phosphate (R02740, EC 5.3.1.9). Catalysed by glucose-6-phosphate isomerase: pgi.
  2-Deoxy-D-ribose 5-phosphate <=> D-Glyceraldehyde 3-phosphate. 2-Deoxy-D-ribose 5-phosphate <=> D-Glyceraldehyde 3-phosphate + Acetaldehyde (R01066, EC 4.1.2.4). Catalysed by deoxyribose-phosphate aldolase: deoC (ESOMN_v1c00300).
  XTP <=> Xanthosine 5'-phosphate. XTP + H2O <=> Xanthosine 5'-phosphate + Diphosphate (R02720, EC 3.6.1.66). Catalysed by XTP/dITP diphosphohydrolase: rdgB.
  Pantetheine <=> Pantetheine 4'-phosphate. ATP + Pantetheine <=> ADP + Pantetheine 4'-phosphate (R02971, EC 2.7.1.33). Catalysed by type III pantothenate kinase: coaX.
  3-Mercaptolactate <=> Mercaptopyruvate. 3-Mercaptolactate + NAD+ <=> Mercaptopyruvate + NADH + H+ (R03104, EC 1.1.1.27). Catalysed by L-lactate dehydrogenase: ldh.
  2',3'-Cyclic AMP <=> 3'-AMP. 2',3'-Cyclic AMP + H2O <=> 3'-AMP (R03537, EC 3.1.4.16). Catalysed by 2',3'-cyclic-nucleotide 2'-phosphodiesterase: ESOMN_v1c02330.
  2',3'-Cyclic UMP <=> 3'-UMP. 2',3'-Cyclic UMP + H2O <=> 3'-UMP (R03538, EC 3.1.4.16). Catalysed by 2',3'-cyclic-nucleotide 2'-phosphodiesterase: ESOMN_v1c02330.
  Carbamate <=> Carbamoyl phosphate. ATP + Carbamate <=> ADP + Carbamoyl phosphate (R01395, EC 2.7.2.2). Catalysed by carbamate kinase: arcC.
  D-Allose 6-phosphate <=> D-Allulose 6-phosphate (R09030, EC 5.3.1.6). Catalysed by ribose 5-phosphate isomerase B: rpiB.
  L-Selenocysteine <=> L-Alanine + Hydrogen selenide. L-Selenocysteine + Reduced acceptor <=> Hydrogen selenide + L-Alanine + Acceptor (R03599, EC 4.4.1.16). Catalysed by cysteine desulfurase / selenocysteine lyase: sufS (ESOMN_v1c02530).
  Glutaminyl-tRNA <=> L-Glutamyl-tRNA(Gln). Glutaminyl-tRNA + L-Glutamate + Orthophosphate + ADP <=> L-Glutamyl-tRNA(Gln) + L-Glutamine + ATP + H2O (R03905, EC 6.3.5.7). Catalysed by aspartyl-tRNA(Asn)/glutamyl-tRNA(Gln) amidotransferase subunit A: gatA (ESOMN_v1c06130); aspartyl-tRNA(Asn)/glutamyl-tRNA(Gln) amidotransferase subunit B: gatB (ESOMN_v1c06120); aspartyl-tRNA(Asn)/glutamyl-tRNA(Gln) amidotransferase subunit C: gatC (ESOMN_v1c06140).
  L-Glutamyl-tRNA(Gln) <=> L-Glutamate. ATP + L-Glutamate + tRNA(Gln) <=> AMP + Diphosphate + L-Glutamyl-tRNA(Gln) (R03651, EC 6.1.1.24). Catalysed by nondiscriminating glutamyl-tRNA synthetase: gltX.
  2',3'-Cyclic CMP <=> 3'-CMP. 2',3'-Cyclic CMP + H2O <=> 3'-CMP (R03929, EC 3.1.4.16). Catalysed by 2',3'-cyclic-nucleotide 2'-phosphodiesterase: ESOMN_v1c02330.
  L-Selenocystathionine <=> Selenohomocysteine. L-Selenocystathionine + H2O <=> Selenohomocysteine + Ammonia + Pyruvate (R04941, EC 4.4.1.13). Catalysed by cysteine-S-conjugate beta-lyase: patB.
  L-Selenomethionine <=> Selenomethionyl-tRNA(Met). ATP + L-Selenomethionine + tRNA(Met) <=> AMP + Diphosphate + Selenomethionyl-tRNA(Met) (R04773, EC 6.1.1.10). Catalysed by methionyl-tRNA synthetase: metS (ESOMN_v1c00630).
  2',3'-Cyclic GMP <=> Guanosine 3'-phosphate. 2',3'-Cyclic GMP + H2O <=> Guanosine 3'-phosphate (R05135, EC 3.1.4.16). Catalysed by 2',3'-cyclic-nucleotide 2'-phosphodiesterase: ESOMN_v1c02330.
  (R)-Lipoate <=> Lipoyl-AMP. ATP + (R)-Lipoate <=> Diphosphate + Lipoyl-AMP (R07770, EC 6.3.1.20). Catalysed by lipoate---protein ligase: lplA.
  scyllo-Inositol <=> 2,4,6/3,5-Pentahydroxycyclohexanone. scyllo-Inositol + NADP+ <=> 2,4,6/3,5-Pentahydroxycyclohexanone + NADPH + H+ (R09954, EC 1.1.1.-). Catalysed by scyllo-inositol 2-dehydrogenase (NADP+): ESOMN_v1c00330.
  (R)-Lipoate <=> Enzyme N6-(lipoyl)lysine. ATP + (R)-Lipoate + [Lipoyl-carrier protein]-L-lysine <=> Protein N6-(lipoyl)lysine + AMP + Diphosphate (R11143, EC 6.3.1.20). Catalysed by lipoate---protein ligase: lplA.
  Acyl-[acyl-carrier protein] <=> Acyl phosphate. Acyl-[acyl-carrier protein] + Orthophosphate <=> Acyl phosphate + Acyl-carrier protein (R12240, EC 2.3.1.274). Catalysed by phosphate acyltransferase: plsX (ESOMN_v1c02230).
  (R)-Lipoate <=> Lipoylprotein. ATP + (R)-Lipoate + Glycine cleavage system H <=> Lipoylprotein + AMP + Diphosphate (R12433, EC 6.3.1.20). Catalysed by lipoate---protein ligase: lplA.
  Dihydrolipoate <=> Dihydrolipoyl-AMP. ATP + Dihydrolipoate <=> Dihydrolipoyl-AMP + Diphosphate (R12434). Catalysed by lipoate---protein ligase: lplA.

Other genes on the map:
  atpB (ESOMN_v1c06660): F0F1 ATP synthase subunit A [K02108]
  atpF (ESOMN_v1c06640): F0F1 ATP synthase subunit B [K02109]
  atpE (ESOMN_v1c06650): F0F1 ATP synthase subunit C [K02110]
  atpA (ESOMN_v1c06620): F0F1 ATP synthase subunit alpha [K02111; EC 7.1.2.2, 7.2.2.1]
  atpD (ESOMN_v1c06600): F0F1 ATP synthase subunit beta [K02112; EC 7.1.2.2, 7.2.2.1]
  atpH (ESOMN_v1c06630): F0F1 ATP synthase subunit delta [K02113]
  atpC (ESOMN_v1c06590): F0F1 ATP synthase subunit epsilon [K02114]
  atpG (ESOMN_v1c06610): F0F1 ATP synthase subunit gamma [K02115]
  nagB (ESOMN_v1c05760): glucosamine-6-phosphate deaminase [K02564; EC 3.5.99.6]

Modules complete in this genome:
  Glycolysis, core module involving three-carbon compounds (M00002)
  PRPP biosynthesis, ribose-5P => PRPP (M00005)
  Glycolysis (Embden-Meyerhof pathway), glucose => pyruvate (M00001)
  Coenzyme A biosynthesis, pantothenate => CoA (M00120)
  F-type ATPase, prokaryotes and chloroplasts (M00157)
  Phosphate acetyltransferase-acetate kinase pathway, acetyl-CoA => acetate (M00579)
  Pyruvate oxidation, pyruvate => acetyl-CoA (M00307)
